blankName (saracardoso/Metabolic_Models): Acyl-CoA hydrolysis
Organism: Homo sapiens
62 reactions and 8 genes.

- H2O + propanoyl-CoA → CoA + H+ + propanoate in the cytosol. MAR00154 (EC 3.1.2.2), encoded by ACOT7 or ACOT2 or ACOT9 or BAAT or ACOT4 or ACOT1 or ACOT6. PMID 11013297, 11013297. Rhea 40104, 40103.
- H2O + lauroyl-CoA → CoA + H+ + lauric acid in the cytosol. MAR00189 (EC 3.1.2.2), encoded by ACOT7 or ACOT2 or BAAT or ACOT4 or ACOT1 or ACOT6. Closed in the default model.
- H2O + tridecanoyl-CoA → CoA + H+ + tridecylic acid in the cytosol. MAR00193 (EC 3.1.2.2), encoded by ACOT7 or ACOT2 or BAAT or ACOT4 or ACOT1 or ACOT6. Closed in the default model.
- H2O + myristoyl-CoA → CoA + H+ + myristic acid in the cytosol. MAR00197 (EC 3.1.2.2), encoded by ACOT7 or ACOT2 or BAAT or ACOT4 or ACOT1 or ACOT6. Closed in the default model.
- (9E)-tetradecenoyl-CoA + H2O → (9E)-tetradecenoic acid + CoA + H+ in the cytosol. MAR00201 (EC 3.1.2.2), encoded by ACOT7 or ACOT2 or BAAT or ACOT4 or ACOT1 or ACOT6. Closed in the default model.
- (7Z)-tetradecenoyl-CoA + H2O → (7Z)-tetradecenoic acid + CoA + H+ in the cytosol. MAR00206 (EC 3.1.2.2), encoded by ACOT7 or ACOT2 or BAAT or ACOT4 or ACOT1 or ACOT6. Closed in the default model.
- 5-tetradecenoyl-CoA + H2O → CoA + H+ + physeteric acid in the cytosol. MAR00210 (EC 3.1.2.2), encoded by ACOT7 or ACOT2 or BAAT or ACOT4 or ACOT1 or ACOT6. Closed in the default model.
- H2O + pentadecanoyl-CoA → CoA + H+ + pentadecylic acid in the cytosol. MAR00214 (EC 3.1.2.2), encoded by ACOT7 or ACOT2 or BAAT or ACOT4 or ACOT1 or ACOT6. Closed in the default model.
- H2O + palmitoyl-CoA → CoA + H+ + palmitate in the cytosol. MAR00223 (EC 3.1.2.2), encoded by ACOT7 or ACOT2 or BAAT or ACOT4 or ACOT1 or ACOT6. KEGG R01274. Closed in the default model.
- H2O + palmitoleoyl-CoA → CoA + H+ + palmitolate in the cytosol. MAR00230 (EC 3.1.2.2), encoded by ACOT7 or ACOT2 or BAAT or ACOT4 or ACOT1 or ACOT6. Closed in the default model.
- 7-hexadecenoyl-CoA + H2O → 7-palmitoleic acid + CoA + H+ in the cytosol. MAR00234 (EC 3.1.2.2), encoded by ACOT7 or ACOT2 or BAAT or ACOT4 or ACOT1 or ACOT6. Closed in the default model.
- H2O + heptadecanoyl-CoA → CoA + H+ + margaric acid in the cytosol. MAR00238 (EC 3.1.2.2), encoded by ACOT7 or ACOT2 or BAAT or ACOT4 or ACOT1 or ACOT6. Closed in the default model.
- (10Z)-heptadecenoyl-CoA + H2O → (10Z)-heptadecenoic acid + CoA + H+ in the cytosol. MAR00242 (EC 3.1.2.2), encoded by ACOT7 or ACOT2 or BAAT or ACOT4 or ACOT1 or ACOT6. Closed in the default model.
- 9-heptadecenoyl-CoA + H2O → 9-heptadecylenic acid + CoA + H+ in the cytosol. MAR00246 (EC 3.1.2.2), encoded by ACOT7 or ACOT2 or BAAT or ACOT4 or ACOT1 or ACOT6. Closed in the default model.
- H2O + stearoyl-CoA → CoA + H+ + stearate in the cytosol. MAR00250 (EC 3.1.2.2), encoded by ACOT7 or ACOT2 or BAAT or ACOT4 or ACOT1 or ACOT6. PMID 10092594, 9153233, 16103133, 16940157, 16103133, 16940157, 10578051, 16103133, 16940157, 16103133, 16940157, 16103133, 16940157, 16940157. KEGG R08174; MetaNetX MNXR99133. Closed in the default model.
- (13Z)-octadecenoyl-CoA + H2O → (13Z)-octadecenoic acid + CoA + H+ in the cytosol. MAR00256 (EC 3.1.2.2), encoded by ACOT7 or ACOT2 or BAAT or ACOT4 or ACOT1 or ACOT6. Closed in the default model.
- cis-vaccenoyl-CoA + H2O → cis-vaccenic acid + CoA + H+ in the cytosol. MAR00260 (EC 3.1.2.2), encoded by ACOT7 or ACOT2 or BAAT or ACOT4 or ACOT1 or ACOT6. Closed in the default model.
- H2O + oleoyl-CoA → CoA + H+ + oleate in the cytosol. MAR00264 (EC 3.1.2.2), encoded by ACOT7 or ACOT2 or BAAT or ACOT4 or ACOT1 or ACOT6. MetaNetX MNXR99134. Closed in the default model.
- (9E)-octadecenoyl-CoA + H2O → CoA + elaidate + H+ in the cytosol. MAR00268 (EC 3.1.2.2), encoded by ACOT7 or ACOT2 or BAAT or ACOT4 or ACOT1 or ACOT6. Closed in the default model.
- (7Z)-octadecenoyl-CoA + H2O → (7Z)-octadecenoic acid + CoA + H+ in the cytosol. MAR00272 (EC 3.1.2.2), encoded by ACOT7 or ACOT2 or BAAT or ACOT4 or ACOT1 or ACOT6. Closed in the default model.
- (6Z,9Z)-octadecadienoyl-CoA + H2O → (6Z,9Z)-octadecadienoic acid + CoA + H+ in the cytosol. MAR00276 (EC 3.1.2.2), encoded by ACOT7 or ACOT2 or BAAT or ACOT4 or ACOT1 or ACOT6. Closed in the default model.
- H2O + nonadecanoyl-CoA → CoA + H+ + nonadecylic acid in the cytosol. MAR00280 (EC 3.1.2.2), encoded by ACOT7 or ACOT2 or BAAT or ACOT4 or ACOT1 or ACOT6. Closed in the default model.
- eicosanoyl-CoA + H2O → CoA + eicosanoate + H+ in the cytosol. MAR00284 (EC 3.1.2.2), encoded by ACOT7 or ACOT2 or BAAT or ACOT4 or ACOT1 or ACOT6. PMID 10092594, 9153233, 16103133, 16940157, 16103133, 16940157, 10578051, 16103133, 16940157, 16103133, 16940157, 16103133, 16940157, 16940157. Rhea 40148, 40147; KEGG R08175; MetaNetX MNXR103462. Closed in the default model.
- (13Z)-eicosenoyl-CoA + H2O → (13Z)-eicosenoic acid + CoA + H+ in the cytosol. MAR00290 (EC 3.1.2.2), encoded by ACOT7 or ACOT2 or BAAT or ACOT4 or ACOT1 or ACOT6. Closed in the default model.
- (11Z)-eicosenoyl-CoA + H2O → cis-gondoic acid + CoA + H+ in the cytosol. MAR00294 (EC 3.1.2.2), encoded by ACOT7 or ACOT2 or BAAT or ACOT4 or ACOT1 or ACOT6. KEGG R08186; MetaNetX MNXR103844. Closed in the default model.
- 9-eicosenoyl-CoA + H2O → 9-eicosenoic acid + CoA + H+ in the cytosol. MAR00298 (EC 3.1.2.2), encoded by ACOT7 or ACOT2 or BAAT or ACOT4 or ACOT1 or ACOT6. Closed in the default model.
- (8Z,11Z)-eicosadienoyl-CoA + H2O → 8,11-eicosadienoic acid + CoA + H+ in the cytosol. MAR00302 (EC 3.1.2.2), encoded by ACOT7 or ACOT2 or BAAT or ACOT4 or ACOT1 or ACOT6. Closed in the default model.
- (5Z,8Z,11Z)-eicosatrienoyl-CoA + H2O → CoA + H+ + mead acid in the cytosol. MAR00306 (EC 3.1.2.2), encoded by ACOT7 or ACOT2 or BAAT or ACOT4 or ACOT1 or ACOT6. Closed in the default model.
- H2O + heneicosanoyl-CoA → CoA + H+ + henicosanoic acid in the cytosol. MAR00310 (EC 3.1.2.2), encoded by ACOT7 or ACOT2 or BAAT or ACOT4 or ACOT1 or ACOT6. Closed in the default model.
- docosanoyl-CoA + H2O → behenic acid + CoA + H+ in the cytosol. MAR00314 (EC 3.1.2.2), encoded by ACOT7 or ACOT2 or BAAT or ACOT4 or ACOT1 or ACOT6. PMID 10092594, 9153233, 16103133, 16940157, 16103133, 16940157, 10578051, 16103133, 16940157, 16103133, 16940157, 16103133, 16940157, 16940157. KEGG R08184; MetaNetX MNXR103463. Closed in the default model.
- (13Z)-docosenoyl-CoA + H2O → cis-erucic acid + CoA + H+ in the cytosol. MAR00320 (EC 3.1.2.2), encoded by ACOT7 or ACOT2 or BAAT or ACOT4 or ACOT1 or ACOT6. KEGG R08187; MetaNetX MNXR103845. Closed in the default model.
- (11Z)-docosenoyl-CoA + H2O → cis-cetoleic acid + CoA + H+ in the cytosol. MAR00324 (EC 3.1.2.2), encoded by ACOT7 or ACOT2 or BAAT or ACOT4 or ACOT1 or ACOT6. Closed in the default model.
- H2O + tricosanoyl-CoA → CoA + H+ + tricosanoic acid in the cytosol. MAR00328 (EC 3.1.2.2), encoded by ACOT7 or ACOT2 or BAAT or ACOT4 or ACOT1 or ACOT6. Closed in the default model.
- H2O + tetracosanoyl-CoA → CoA + H+ + lignocerate in the cytosol. MAR00332 (EC 3.1.2.2), encoded by ACOT7 or ACOT2 or BAAT or ACOT4 or ACOT1 or ACOT6. PMID 10092594, 9153233, 16103133, 16940157, 16103133, 16940157, 10578051, 16103133, 16940157, 16103133, 16940157, 16103133, 16940157, 16940157. KEGG R08185; MetaNetX MNXR103464, MNXR111757. Closed in the default model.
- (15Z)-tetracosenoyl-CoA + H2O → CoA + H+ + nervonic acid in the cytosol. MAR00338 (EC 3.1.2.2), encoded by ACOT7 or ACOT2 or BAAT or ACOT4 or ACOT1 or ACOT6. KEGG R08188; MetaNetX MNXR103843. Closed in the default model.
- H2O + hexacosanoyl-CoA → cerotic acid + CoA + H+ in the cytosol. MAR00342 (EC 3.1.2.2), encoded by ACOT7 or ACOT2 or BAAT or ACOT4 or ACOT1 or ACOT6. Closed in the default model.
- H2O + hexacosenoyl-CoA → CoA + H+ + ximenic acid in the cytosol. MAR00346 (EC 3.1.2.2), encoded by ACOT7 or ACOT2 or BAAT or ACOT4 or ACOT1 or ACOT6. Closed in the default model.
- H2O + linolenoyl-CoA → CoA + H+ + linolenate in the cytosol. MAR00350 (EC 3.1.2.2), encoded by ACOT7 or ACOT2 or BAAT or ACOT4 or ACOT1 or ACOT6. KEGG R08178. Closed in the default model.
- (6Z,9Z,12Z,15Z)-octadecatetraenoyl-CoA + H2O → CoA + H+ + stearidonic acid in the cytosol. MAR00354 (EC 3.1.2.2), encoded by ACOT7 or ACOT2 or BAAT or ACOT4 or ACOT1 or ACOT6. Closed in the default model.
- (8Z,11Z,14Z,17Z)-eicosatetraenoyl-CoA + H2O → CoA + H+ + omega-3-arachidonic acid in the cytosol. MAR00358 (EC 3.1.2.2), encoded by ACOT7 or ACOT2 or BAAT or ACOT4 or ACOT1 or ACOT6. Closed in the default model.
- (5Z,8Z,11Z,14Z,17Z)-eicosapentaenoyl-CoA + H2O → CoA + EPA + H+ in the cytosol. MAR00362 (EC 3.1.2.2), encoded by ACOT7 or ACOT2 or BAAT or ACOT4 or ACOT1 or ACOT6. KEGG R08179. Closed in the default model.
- (7Z,10Z,13Z,16Z,19Z)-docosapentaenoyl-CoA + H2O → CoA + DPA + H+ in the cytosol. MAR00366 (EC 3.1.2.2), encoded by ACOT7 or ACOT2 or BAAT or ACOT4 or ACOT1 or ACOT6. KEGG R08189. Closed in the default model.
- (9Z,12Z,15Z,18Z,21Z)-tetracosapentaenoyl-CoA + H2O → (9Z,12Z,15Z,18Z,21Z)-TPA + CoA + H+ in the cytosol. MAR00370 (EC 3.1.2.2), encoded by ACOT7 or ACOT2 or BAAT or ACOT4 or ACOT1 or ACOT6. Closed in the default model.
- (6Z,9Z,12Z,15Z,18Z,21Z)-tetracosahexaenoyl-CoA + H2O → (6Z,9Z,12Z,15Z,18Z,21Z)-THA + CoA + H+ in the cytosol. MAR00374 (EC 3.1.2.2), encoded by ACOT7 or ACOT2 or BAAT or ACOT4 or ACOT1 or ACOT6. Closed in the default model.
- (4Z,7Z,10Z,13Z,16Z,19Z)-docosahexaenoyl-CoA + H2O → CoA + DHA + H+ in the cytosol. MAR00378 (EC 3.1.2.2), encoded by ACOT7 or ACOT2 or BAAT or ACOT4 or ACOT1 or ACOT6. KEGG R08180. Closed in the default model.
- (11Z,14Z,17Z)-eicosatrienoyl-CoA + H2O → (11Z,14Z,17Z)-eicosatrienoic acid + CoA + H+ in the cytosol. MAR00382 (EC 3.1.2.2), encoded by ACOT7 or ACOT2 or BAAT or ACOT4 or ACOT1 or ACOT6. KEGG R08192. Closed in the default model.
- 13,16,19-docosatrienoyl-CoA + H2O → 13,16,19-docosatrienoic acid + CoA + H+ in the cytosol. MAR00386 (EC 3.1.2.2), encoded by ACOT7 or ACOT2 or BAAT or ACOT4 or ACOT1 or ACOT6. Closed in the default model.
- 10,13,16,19-docosatetraenoyl-CoA + H2O → 10,13,16,19-docosatetraenoic acid + CoA + H+ in the cytosol. MAR00390 (EC 3.1.2.2), encoded by ACOT7 or ACOT2 or BAAT or ACOT4 or ACOT1 or ACOT6. Closed in the default model.
- 12,15,18,21-tetracosatetraenoyl-CoA + H2O → 12,15,18,21-tetracosatetraenoic acid + CoA + H+ in the cytosol. MAR00394 (EC 3.1.2.2), encoded by ACOT7 or ACOT2 or BAAT or ACOT4 or ACOT1 or ACOT6. Closed in the default model.
- H2O + linoleoyl-CoA → CoA + H+ + linoleate in the cytosol. MAR00398 (EC 3.1.2.2), encoded by ACOT7 or ACOT2 or BAAT or ACOT4 or ACOT1 or ACOT6. KEGG R08177. Closed in the default model.
- gamma-linolenoyl-CoA + H2O → CoA + gamma-linolenate + H+ in the cytosol. MAR00402 (EC 3.1.2.2), encoded by ACOT7 or ACOT2 or BAAT or ACOT4 or ACOT1 or ACOT6. KEGG R08181. Closed in the default model.
- dihomo-gamma-linolenoyl-CoA + H2O → CoA + dihomo-gamma-linolenate + H+ in the cytosol. MAR00406 (EC 3.1.2.2), encoded by ACOT7 or ACOT2 or BAAT or ACOT4 or ACOT1 or ACOT6. KEGG R08182. Closed in the default model.
- arachidonyl-CoA + H2O → arachidonate + CoA + H+ in the cytosol. MAR00410 (EC 3.1.2.2), encoded by ACOT7 or ACOT2 or BAAT or ACOT4 or ACOT1 or ACOT6. KEGG R08183. Closed in the default model.
- (7Z,10Z,13Z,16Z)-docosatetraenoyl-CoA + H2O → adrenic acid + CoA + H+ in the cytosol. MAR00414 (EC 3.1.2.2), encoded by ACOT7 or ACOT2 or BAAT or ACOT4 or ACOT1 or ACOT6. KEGG R08191. Closed in the default model.
- (9Z,12Z,15Z,18Z)-tetracosatetraenoyl-CoA + H2O → (9Z,12Z,15Z,18Z)-TTA + CoA + H+ in the cytosol. MAR00418 (EC 3.1.2.2), encoded by ACOT7 or ACOT2 or BAAT or ACOT4 or ACOT1 or ACOT6. Closed in the default model.
- (6Z,9Z,12Z,15Z,18Z)-tetracosapentaenoyl-CoA + H2O → (6Z,9Z,12Z,15Z,18Z)-TPA + CoA + H+ in the cytosol. MAR00422 (EC 3.1.2.2), encoded by ACOT7 or ACOT2 or BAAT or ACOT4 or ACOT1 or ACOT6. Closed in the default model.
- (4Z,7Z,10Z,13Z,16Z)-docosapentaenoyl-CoA + H2O → (4Z,7Z,10Z,13Z,16Z)-DPA + CoA + H+ in the cytosol. MAR00426 (EC 3.1.2.2), encoded by ACOT7 or ACOT2 or BAAT or ACOT4 or ACOT1 or ACOT6. Closed in the default model.
- (11Z,14Z)-eicosadienoyl-CoA + H2O → (11Z,14Z)-eicosadienoic acid + CoA + H+ in the cytosol. MAR00430 (EC 3.1.2.2), encoded by ACOT7 or ACOT2 or BAAT or ACOT4 or ACOT1 or ACOT6. KEGG R08190. Closed in the default model.
- (13Z,16Z)-docosadienoyl-CoA + H2O → (13Z,16Z)-docosadienoic acid + CoA + H+ in the cytosol. MAR00434 (EC 3.1.2.2), encoded by ACOT7 or ACOT2 or BAAT or ACOT4 or ACOT1 or ACOT6. KEGG R08273. Closed in the default model.
- 10,13,16-docosatrienoyl-CoA + H2O → 10,13,16-docosatriynoic acid + CoA + H+ in the cytosol. MAR00438 (EC 3.1.2.2), encoded by ACOT7 or ACOT2 or BAAT or ACOT4 or ACOT1 or ACOT6. Closed in the default model.
- acetyl-CoA + H2O → acetate + CoA + H+ in the peroxisome. MAR03475 (EC 3.1.2.27), encoded by ACOT8. PMID 10092594, 16756494. Rhea 20290, 20289; KEGG R00227; MetaNetX MNXR95363. Closed in the default model.
- formyl-CoA + H2O → CoA + formate + H+ in the cytosol. MAR03477, no gene assigned. PMID 9166898. Rhea 19742, 19741; KEGG R00521; MetaNetX MNXR99473.

Genes: ACOT7, ACOT2, ACOT9, BAAT, ACOT4, ACOT1, ACOT6, ACOT8